Pathway: Biosynthesis of cofactors - Thrips palmi (melon thrips)
KEGG pathway tpal01240
Organism: Thrips palmi (melon thrips) (Eukaryotes > Animals > Insects > other Insecta)
Projected from a reference pathway through KEGG orthologs, so not all of it need apply to this organism.
Class: Pathway map

Heme biosynthesis, animals and fungi, glycine => heme (module M00868, complete in this genome):
Step 1: Glycine => 5-Aminolevulinate. Succinyl-CoA + Glycine <=> 5-Aminolevulinate + CoA + CO2 (R00830, EC 2.3.1.37). Catalysed by 5-aminolevulinate synthase: Alas (117639521).
Step 2: 5-Aminolevulinate => Porphobilinogen. 2 5-Aminolevulinate <=> Porphobilinogen + 2 H2O (R00036, EC 4.2.1.24). Catalysed by porphobilinogen synthase: 117639156.
Step 3: Porphobilinogen => Hydroxymethylbilane. 4 Porphobilinogen + H2O <=> Hydroxymethylbilane + 4 Ammonia (R00084, EC 2.5.1.61). Catalysed by hydroxymethylbilane synthase: l(3)02640 (117641743).
Step 4: Hydroxymethylbilane => Uroporphyrinogen III. Hydroxymethylbilane <=> Uroporphyrinogen III + H2O (R03165, EC 4.2.1.75). Catalysed by uroporphyrinogen-III synthase: Uros1 (117653019).
Step 5: Uroporphyrinogen III => Coproporphyrinogen III. Uroporphyrinogen III <=> Coproporphyrinogen III + 4 CO2 (R03197, EC 4.1.1.37). Catalysed by uroporphyrinogen decarboxylase: Urod (117645233).
Step 6: Coproporphyrinogen III => Protoporphyrinogen IX. Coproporphyrinogen III + Oxygen <=> Protoporphyrinogen IX + 2 CO2 + 2 H2O (R03220, EC 1.3.3.3). Catalysed by coproporphyrinogen III oxidase: Coprox (117652534).
Step 7: Protoporphyrinogen IX => Protoporphyrin. Protoporphyrinogen IX + 3 Oxygen <=> Protoporphyrin + 3 Hydrogen peroxide (R03222, EC 1.3.3.4). Catalysed by protoporphyrinogen/coproporphyrinogen III oxidase: Ppox (117650040).
Step 8: Protoporphyrin => Heme. Protoporphyrin + Fe2+ <=> Heme + 2 H+ (R00310, EC 4.98.1.1). Catalysed by protoporphyrin/coproporphyrin ferrochelatase: FeCH (117647551).

Ubiquinone biosynthesis, eukaryotes, 4-hydroxybenzoate + polyprenyl-PP => ubiquinone (module M00128, complete in this genome):
Step 1: 4-Hydroxybenzoate + all-trans-Polyprenyl diphosphate => 4-Hydroxy-3-polyprenylbenzoate. all-trans-Polyprenyl diphosphate + 4-Hydroxybenzoate <=> 4-Hydroxy-3-polyprenylbenzoate + Diphosphate (R05000, EC 2.5.1.39). Catalysed by 4-hydroxybenzoate polyprenyltransferase: Coq2 (117651303).
Step 2: 4-Hydroxy-3-polyprenylbenzoate => 3,4-Dihydroxy-5-polyprenylbenzoate. 4-Hydroxy-3-polyprenylbenzoate + 2 Reduced [2Fe-2S] ferredoxin + Oxygen + 2 H+ <=> 3,4-Dihydroxy-5-polyprenylbenzoate + 2 Oxidized [2Fe-2S] ferredoxin + H2O (R08770, EC 1.14.15.45). Catalysed by 4-hydroxy-3-polyprenylbenzoate 5-hydroxylase / 2-methoxy-6-polyprenylphenol 4-hydroxylase: Coq6 (117646631).
Step 3: 3,4-Dihydroxy-5-polyprenylbenzoate => 3-Methoxy-4-hydroxy-5-polyprenylbenzoate. 3,4-Dihydroxy-5-polyprenylbenzoate + S-Adenosyl-L-methionine <=> 3-Methoxy-4-hydroxy-5-polyprenylbenzoate + S-Adenosyl-L-homocysteine (R08771, EC 2.1.1.114). Catalysed by polyprenyldihydroxybenzoate methyltransferase / 3-demethylubiquinol 3-O-methyltransferase: Coq3 (117652148).
Step 4: 3-Methoxy-4-hydroxy-5-polyprenylbenzoate => 2-Polyprenyl-6-methoxyphenol. 3-Methoxy-4-hydroxy-5-polyprenylbenzoate <=> 2-Polyprenyl-6-methoxyphenol + CO2 (R08772, EC 4.1.1.130). Catalysed by 4-hydroxy-3-methoxy-5-polyprenylbenzoate decarboxylase: Coq4 (117653745).
Step 5: 2-Polyprenyl-6-methoxyphenol => 2-Methoxy-6-all-trans-polyprenyl-1,4-benzoquinol. 2-Polyprenyl-6-methoxyphenol + 2 Reduced [2Fe-2S] ferredoxin + Oxygen + 2 H+ <=> 2-Methoxy-6-all-trans-polyprenyl-1,4-benzoquinol + 2 Oxidized [2Fe-2S] ferredoxin + H2O (R13426, EC 1.14.15.46). Catalysed by 4-hydroxy-3-polyprenylbenzoate 5-hydroxylase / 2-methoxy-6-polyprenylphenol 4-hydroxylase: Coq6.
Step 6: 2-Methoxy-6-all-trans-polyprenyl-1,4-benzoquinol => 5-Methoxy-2-methyl-3-(all-trans-polyprenyl)benzene-1,4-diol. S-Adenosyl-L-methionine + 2-Methoxy-6-all-trans-polyprenyl-1,4-benzoquinol <=> S-Adenosyl-L-homocysteine + 5-Methoxy-2-methyl-3-(all-trans-polyprenyl)benzene-1,4-diol (R09737, EC 2.1.1.201). Catalysed by 2-methoxy-6-polyprenyl-1,4-benzoquinol methylase: Coq5 (117642860).
Step 7: 5-Methoxy-2-methyl-3-(all-trans-polyprenyl)benzene-1,4-diol => 2-Polyprenyl-3-methyl-6-methoxy-1,4-benzoquinone. Reaction R13456. No gene is listed for this step.
Step 8: 2-Polyprenyl-3-methyl-6-methoxy-1,4-benzoquinone => 2-Polyprenyl-3-methyl-5-hydroxy-6-methoxy-1,4-benzoquinone. 2-Polyprenyl-3-methyl-6-methoxy-1,4-benzoquinone + NADH + Oxygen <=> 2-Polyprenyl-3-methyl-5-hydroxy-6-methoxy-1,4-benzoquinone + NAD+ + H2O (R13408, EC 1.14.13.253). Catalysed by 3-demethoxyubiquinone 3-hydroxylase (NADH): Coq7 (117643205).
Step 9: 2-Polyprenyl-3-methyl-5-hydroxy-6-methoxy-1,4-benzoquinone => Ubiquinone. 2-Polyprenyl-3-methyl-5-hydroxy-6-methoxy-1,4-benzoquinone + S-Adenosyl-L-methionine <=> Ubiquinone + S-Adenosyl-L-homocysteine (R08781, EC 2.1.1.64). Catalysed by polyprenyldihydroxybenzoate methyltransferase / 3-demethylubiquinol 3-O-methyltransferase: Coq3.

Pyrimidine ribonucleotide biosynthesis, UMP => UDP/UTP,CDP/CTP (module M00052, complete in this genome):
Step 1: UMP <=> UDP. ATP + UMP <=> ADP + UDP (R00158, EC 2.7.4.14). Catalysed by UMP-CMP kinase: 117651498; UMP-CMP kinase 2, mitochondrial: 117639502.
Step 2: UDP <=> UTP. ATP + UDP <=> ADP + UTP (R00156, EC 2.7.4.6). Catalysed by nucleoside-diphosphate kinase: nmdyn-D7 (117639010), awd (117640525), nmdyn-D6 (117654456).
Step 3: UTP => CTP. ATP + UTP + Ammonia <=> ADP + Orthophosphate + CTP (R00571, EC 6.3.4.2). Catalysed by CTP synthase: Ctps (117649156). Alternatively: ATP + UTP + L-Glutamine + H2O <=> ADP + Orthophosphate + CTP + L-Glutamate (R00573, EC 6.3.4.2). Catalysed by CTP synthase: Ctps.
Step 4: CTP <=> CDP. ATP + CDP <=> ADP + CTP (R00570, EC 2.7.4.6). Catalysed by nucleoside-diphosphate kinase: nmdyn-D7, awd, nmdyn-D6.

C1-unit interconversion, eukaryotes (module M00141, complete in this genome):
Step 1: Tetrahydrofolate => 5,10-Methylenetetrahydrofolate. 5,10-Methylenetetrahydrofolate + Glycine + H2O <=> Tetrahydrofolate + L-Serine (R00945, EC 2.1.2.1). Catalysed by glycine hydroxymethyltransferase: Shmt (117649964), 117653984.
Step 2: 5,10-Methylenetetrahydrofolate <=> 5,10-Methenyltetrahydrofolate. 5,10-Methylenetetrahydrofolate + NADP+ <=> 5,10-Methenyltetrahydrofolate + NADPH (R01220, EC 1.5.1.5). Catalysed by methylenetetrahydrofolate dehydrogenase (NADP+) / methenyltetrahydrofolate cyclohydrolase / formyltetrahydrofolate synthetase: pug (117640232). Alternatively: 5,10-Methylenetetrahydrofolate + NAD+ <=> 5,10-Methenyltetrahydrofolate + NADH (R01218, EC 1.5.1.15). Catalysed by methylenetetrahydrofolate dehydrogenase(NAD+) / 5,10-methenyltetrahydrofolate cyclohydrolase: Nmdmc (117647654).
Step 3: 5,10-Methenyltetrahydrofolate <=> 10-Formyltetrahydrofolate. 5,10-Methenyltetrahydrofolate + H2O <=> 10-Formyltetrahydrofolate + H+ (R01655, EC 3.5.4.9). Catalysed by methylenetetrahydrofolate dehydrogenase (NADP+) / methenyltetrahydrofolate cyclohydrolase / formyltetrahydrofolate synthetase: pug; methylenetetrahydrofolate dehydrogenase(NAD+) / 5,10-methenyltetrahydrofolate cyclohydrolase: Nmdmc.
Step 4: 10-Formyltetrahydrofolate => Tetrahydrofolate. Tetrahydrofolate + Formate + ATP <=> ADP + Orthophosphate + 10-Formyltetrahydrofolate (R00943, EC 6.3.4.3). Catalysed by methylenetetrahydrofolate dehydrogenase (NADP+) / methenyltetrahydrofolate cyclohydrolase / formyltetrahydrofolate synthetase: pug.

Molybdenum cofactor biosynthesis, GTP => molybdenum cofactor (module M00880, complete in this genome):
Step 1: GTP => (8S)-3',8-Cyclo-7,8-dihydroguanosine 5'-triphosphate. GTP + S-Adenosyl-L-methionine + Reduced acceptor <=> (8S)-3',8-Cyclo-7,8-dihydroguanosine 5'-triphosphate + 5'-Deoxyadenosine + L-Methionine + Acceptor (R09394, EC 4.1.99.22). Catalysed by GTP 3',8-cyclase / cyclic pyranopterin monophosphate synthase: 117652805.
Step 2: (8S)-3',8-Cyclo-7,8-dihydroguanosine 5'-triphosphate => Precursor Z. (8S)-3',8-Cyclo-7,8-dihydroguanosine 5'-triphosphate + H2O <=> Precursor Z + Diphosphate (R11372, EC 4.6.1.17). Catalysed by GTP 3',8-cyclase / cyclic pyranopterin monophosphate synthase: 117652805.
Step 3: Precursor Z => Molybdopterin. Precursor Z + 2 Thiocarboxy-[sulfur-carrier protein] <=> Molybdopterin + 2 Sulfur-carrier protein (R09395, EC 2.8.1.12). Catalysed by molybdopterin synthase catalytic subunit: Mocs2B (117644145).
Step 4: Molybdopterin => Adenylated molybdopterin. ATP + Molybdopterin <=> Diphosphate + Adenylated molybdopterin (R09726, EC 2.7.7.75). Catalysed by gephyrin: cin (117643396).
Step 5: Adenylated molybdopterin => Molybdoenzyme molybdenum cofactor. Adenylated molybdopterin + Molybdate <=> Molybdoenzyme molybdenum cofactor + AMP + H2O (R09735, EC 2.10.1.1). Catalysed by gephyrin: cin.

Lipoic acid biosynthesis, animals and bacteria, octanoyl-ACP => dihydrolipoyl-H => dihydrolipoyl-E2 (module M00883, complete in this genome):
Step 1: Octanoyl-[acp] => [Glycine cleavage system H]-N6-octanoyl-L-lysine. Octanoyl-[acp] + Glycine cleavage system H <=> [Glycine cleavage system H]-N6-octanoyl-L-lysine + Acyl-carrier protein (R12428, EC 2.3.1.181). Catalysed by lipoyl(octanoyl) transferase 2: Lipt2 (117641552).
Step 2: [Glycine cleavage system H]-N6-octanoyl-L-lysine => Dihydrolipoylprotein. [Glycine cleavage system H]-N6-octanoyl-L-lysine + [Fe-S] cluster scaffold protein carrying a [4Fe-4S]2+ cluster + 2 S-Adenosyl-L-methionine + 2 Reduced [2Fe-2S] ferredoxin + 8 H+ <=> Dihydrolipoylprotein + [Fe-S] cluster scaffold protein + 2 Hydrogen sulfide + 4 Fe2+ + 2 L-Methionine + 2 5'-Deoxyadenosine + 2 Oxidized [2Fe-2S] ferredoxin (R12424, EC 2.8.1.8). Catalysed by lipoyl synthase: Las (117647552).
Step 3: Dihydrolipoylprotein => Enzyme N6-(dihydrolipoyl)lysine. Dihydrolipoylprotein + Lipoyl-carrier protein E2 <=> Glycine cleavage system H + Enzyme N6-(dihydrolipoyl)lysine (R12432, EC 2.3.1.204). Catalysed by lipoyltransferase 1: Lipt1 (117652645).

Glutathione biosynthesis, glutamate => glutathione (module M00118, complete in this genome):
Step 1: L-Glutamate => gamma-L-Glutamyl-L-cysteine. ATP + L-Glutamate + L-Cysteine <=> ADP + Orthophosphate + gamma-L-Glutamyl-L-cysteine (R00894, EC 6.3.2.2). Catalysed by glutamate---cysteine ligase catalytic subunit: Gclc (117639937); glutamate---cysteine ligase regulatory subunit: Gclm (117638961).
Step 2: gamma-L-Glutamyl-L-cysteine => Glutathione. ATP + gamma-L-Glutamyl-L-cysteine + Glycine <=> ADP + Orthophosphate + Glutathione (R00497, EC 6.3.2.3). Catalysed by glutathione synthase: 117654522.

Ascorbate biosynthesis, animals, glucose-1P => ascorbate (module M00129, partly present):
Step 1: D-Glucose 1-phosphate => UDP-glucose. UTP + D-Glucose 1-phosphate <=> Diphosphate + UDP-glucose (R00289, EC 2.7.7.9). Catalysed by UTP--glucose-1-phosphate uridylyltransferase: 117641449, UGP (117649767).
Step 2: UDP-glucose => UDP-glucuronate. UDP-glucose + H2O + 2 NAD+ <=> UDP-glucuronate + 2 NADH + 2 H+ (R00286, EC 1.1.1.22). Catalysed by UDPglucose 6-dehydrogenase: sgl (117640724), 117644858.
Step 3: UDP-glucuronate => beta-D-Glucuronoside. UDP-glucuronate + ROH <=> UDP + beta-D-Glucuronoside (R01383, EC 2.4.1.17). Catalysed by glucuronosyltransferase: 117639448, 117640421, 117642041, 117642630, 117645068, 117645418, 117645784, 117646271, 117646813, 117650772, 117652554, 117653709.
Step 4: beta-D-Glucuronoside => D-Glucuronate. H2O + beta-D-Glucuronoside <=> D-Glucuronate + Alcohol (R01478, EC 3.2.1.31). Catalysed by beta-glucuronidase: 117639278, 117644461.
Step 5: D-Glucuronate => L-Gulonate. L-Gulonate + NADP+ <=> D-Glucuronate + NADPH + H+ (R01481, EC 1.1.1.2). Catalysed by alcohol dehydrogenase (NADP+): 117640162, 117643307, 117643308, 117643309, 117643310, 117643311, 117643535, 117644216, 117645880, 117645902, 117646909.
Step 6: L-Gulonate => L-Gulono-1,4-lactone. L-Gulono-1,4-lactone + H2O <=> L-Gulonate (R02933, EC 3.1.1.17). Catalysed by gluconolactonase: 117651968, 117652199.
Step 7: L-Gulono-1,4-lactone => Ascorbate. Reaction R03184 then R00647 or R10053. No gene is listed for this step.

De novo pyrimidine biosynthesis, glutamine (+ PRPP) => UMP (module M00051, partly present):
Step 1: L-Glutamine => Carbamoyl phosphate. 2 ATP + L-Glutamine + HCO3- + H2O <=> 2 ADP + Orthophosphate + L-Glutamate + Carbamoyl phosphate (R00575, EC 6.3.5.5). Catalysed by carbamoyl-phosphate synthase / aspartate carbamoyltransferase / dihydroorotase: rudimentary (117644619).
Step 2: Carbamoyl phosphate => N-Carbamoyl-L-aspartate. Carbamoyl phosphate + L-Aspartate <=> Orthophosphate + N-Carbamoyl-L-aspartate (R01397, EC 2.1.3.2). Catalysed by carbamoyl-phosphate synthase / aspartate carbamoyltransferase / dihydroorotase: rudimentary.
Step 3: N-Carbamoyl-L-aspartate => (S)-Dihydroorotate. (S)-Dihydroorotate + H2O <=> N-Carbamoyl-L-aspartate (R01993, EC 3.5.2.3). Catalysed by carbamoyl-phosphate synthase / aspartate carbamoyltransferase / dihydroorotase: rudimentary.
Step 4: (S)-Dihydroorotate => Orotate. (S)-Dihydroorotate + Quinone <=> Orotate + Hydroquinone (R01868, EC 1.3.5.2). Catalysed by dihydroorotate dehydrogenase: 117652458, 117652824.
Step 5: Orotate + 5-Phospho-alpha-D-ribose 1-diphosphate => Orotidine 5'-phosphate. Orotidine 5'-phosphate + Diphosphate <=> Orotate + 5-Phospho-alpha-D-ribose 1-diphosphate (R01870, EC 2.4.2.10). Catalysed by uridine monophosphate synthetase: 117646639, 117648181.
Step 6: Orotidine 5'-phosphate => UMP. Orotidine 5'-phosphate <=> UMP + CO2 (R00965, EC 4.1.1.23). Catalysed by uridine monophosphate synthetase: 117646639, 117648181.

Heme biosynthesis, bacteria, glutamyl-tRNA => coproporphyrin III => heme (module M00926, partly present):
Step 1: L-Glutamyl-tRNA(Glu) => (S)-4-Amino-5-oxopentanoate. Reaction R04109. No gene is listed for this step.
Step 2: (S)-4-Amino-5-oxopentanoate => 5-Aminolevulinate. Reaction R02272. No gene is listed for this step.
Step 3: 5-Aminolevulinate => Porphobilinogen. Reaction R00036 (117639156), as in step 2 of module M00868.
Step 4: Porphobilinogen => Hydroxymethylbilane. Reaction R00084 (l(3)02640), as in step 3 of module M00868.
Step 5: Hydroxymethylbilane => Uroporphyrinogen III. Reaction R03165 (Uros1), as in step 4 of module M00868.
Step 6: Uroporphyrinogen III => Coproporphyrinogen III. Reaction R03197 (Urod), as in step 5 of module M00868.
Step 7: Coproporphyrinogen III => Coproporphyrin III. Coproporphyrinogen III + 3 Oxygen <=> Coproporphyrin III + 3 Hydrogen peroxide (R04178, EC 1.3.3.15). Catalysed by protoporphyrinogen/coproporphyrinogen III oxidase: Ppox.
Step 8: Coproporphyrin III => Fe-coproporphyrin III. Fe-coproporphyrin III + 2 H+ <=> Coproporphyrin III + Fe2+ (R11329, EC 4.99.1.9). Catalysed by protoporphyrin/coproporphyrin ferrochelatase: FeCH.
Step 9: Fe-coproporphyrin III => Heme. Reaction R11522. No gene is listed for this step.

NAD biosynthesis, tryptophan => quinolinate => NAD (module M00912, partly present):
Step 1: L-Tryptophan => L-Formylkynurenine. L-Tryptophan + Oxygen <=> L-Formylkynurenine (R00678, EC 1.13.11.11). Catalysed by tryptophan 2,3-dioxygenase: vermilion (117650508).
Step 2: L-Formylkynurenine => L-Kynurenine. L-Formylkynurenine + H2O <=> Formate + L-Kynurenine (R01959, EC 3.5.1.9). Catalysed by arylformamidase: 117640867.
Step 3: L-Kynurenine => 3-Hydroxy-L-kynurenine. L-Kynurenine + Oxygen + NADPH + H+ <=> 3-Hydroxy-L-kynurenine + NADP+ + H2O (R01960, EC 1.14.13.9). Catalysed by kynurenine 3-monooxygenase: cn (117653250).
Step 4: 3-Hydroxy-L-kynurenine => 3-Hydroxyanthranilate. Reaction R02668. No gene is listed for this step.
Step 5: 3-Hydroxyanthranilate => 2-Amino-3-carboxymuconate semialdehyde. Reaction R02665. No gene is listed for this step.
Step 6: 2-Amino-3-carboxymuconate semialdehyde => Quinolinate. Quinolinate + H2O <=> 2-Amino-3-carboxymuconate semialdehyde (R04293). Non-enzymatic.
Step 7: Quinolinate => Nicotinate D-ribonucleotide. Reaction R03348. No gene is listed for this step.
Step 8: Nicotinate D-ribonucleotide => Deamino-NAD+. ATP + Nicotinate D-ribonucleotide <=> Diphosphate + Deamino-NAD+ (R03005, EC 2.7.7.1, 2.7.7.18). Catalysed by nicotinamide mononucleotide adenylyltransferase: Nmnat (117653171).
Step 9: Deamino-NAD+ => NAD+. ATP + Deamino-NAD+ + L-Glutamine + H2O <=> AMP + Diphosphate + NAD+ + L-Glutamate (R00257, EC 6.3.5.1). Catalysed by NAD+ synthase (glutamine-hydrolysing): Nadsyn (117638931).

Adenine ribonucleotide biosynthesis, IMP => ADP,ATP (module M00049, partly present):
Step 1: IMP => N6-(1,2-Dicarboxyethyl)-AMP. GTP + IMP + L-Aspartate <=> GDP + Orthophosphate + N6-(1,2-Dicarboxyethyl)-AMP (R01135, EC 6.3.4.4). Catalysed by adenylosuccinate synthase: Adss (117651120).
Step 2: N6-(1,2-Dicarboxyethyl)-AMP => AMP. Reaction R01083. No gene is listed for this step.
Step 3: AMP => ADP. ATP + AMP <=> 2 ADP (R00127, EC 2.7.4.3). Catalysed by adenylate kinase: 117642156, 117647296, Ak2 (117652300); adenylate kinase: Ak6 (117646725). Alternatively: Nucleoside triphosphate + AMP <=> NDP + ADP (R00333, EC 2.7.4.10). Catalysed by nucleoside-triphosphate--adenylate kinase: Ak3 (117645516).
Step 4: ADP => ATP. ATP + NDP <=> ADP + Nucleoside triphosphate (R00331, EC 2.7.4.6). Catalysed by nucleoside-diphosphate kinase: nmdyn-D7, awd, nmdyn-D6.

Lipoic acid biosynthesis, plants and bacteria, octanoyl-ACP => dihydrolipoyl-E2/H (module M00881, partly present):
Step 1: Octanoyl-[acp] => [Lipoyl-carrier protein E2]-N6-octanoyl-L-lysine. Octanoyl-[acp] + Lipoyl-carrier protein E2 <=> [Lipoyl-carrier protein E2]-N6-octanoyl-L-lysine + Acyl-carrier protein (R12427, EC 2.3.1.181). Catalysed by lipoyltransferase 1: Lipt1.
Step 2: [Lipoyl-carrier protein E2]-N6-octanoyl-L-lysine => Enzyme N6-(dihydrolipoyl)lysine. [Lipoyl-carrier protein E2]-N6-octanoyl-L-lysine + [Fe-S] cluster scaffold protein carrying a [4Fe-4S]2+ cluster + 2 S-Adenosyl-L-methionine + 2 Reduced [2Fe-2S] ferredoxin + 8 H+ <=> Enzyme N6-(dihydrolipoyl)lysine + [Fe-S] cluster scaffold protein + 2 Hydrogen sulfide + 4 Fe2+ + 2 L-Methionine + 2 5'-Deoxyadenosine + 2 Oxidized [2Fe-2S] ferredoxin (R12423, EC 2.8.1.8). Catalysed by lipoyl synthase: Las.
Step 3: From the substrate of step 1: Octanoyl-[acp] => [Glycine cleavage system H]-N6-octanoyl-L-lysine. Reaction R12428 (Lipt2), as in step 1 of module M00883.
Step 4: [Glycine cleavage system H]-N6-octanoyl-L-lysine => Dihydrolipoylprotein. Reaction R12424 (Las), as in step 2 of module M00883.

Further reactions:
- L-Glutamate => L-Glutamyl-tRNA(Glu). tRNA(Glu) + L-Glutamate + ATP <=> L-Glutamyl-tRNA(Glu) + Diphosphate + AMP (R05578, EC 6.1.1.17). Catalysed by glutamyl-tRNA synthetase: GluRS-m (117643425); bifunctional glutamyl/prolyl-tRNA synthetase: GluProRS (117640284).
- Malonyl-[acp] methyl ester => 3-Ketoglutaryl-[acp] methyl ester. Malonyl-[acp] methyl ester + Malonyl-[acyl-carrier protein] <=> 3-Ketoglutaryl-[acp] methyl ester + CO2 + Acyl-carrier protein (R10115, EC 2.3.1.179). Catalysed by 3-oxoacyl-[acyl-carrier-protein] synthase II: 117644824.
- Glutaryl-[acp] methyl ester => 3-Ketopimeloyl-[acp] methyl ester. Glutaryl-[acp] methyl ester + Malonyl-[acyl-carrier protein] <=> 3-Ketopimeloyl-[acp] methyl ester + CO2 + Acyl-carrier protein (R10119, EC 2.3.1.179). Catalysed by 3-oxoacyl-[acyl-carrier-protein] synthase II: 117644824.
- Riboflavin => FMN. ATP + Riboflavin <=> ADP + FMN (R00549, EC 2.7.1.26). Catalysed by riboflavin kinase: Rfk (117653280).
- FMN => FAD. ATP + FMN <=> Diphosphate + FAD (R00161, EC 2.7.7.2). Catalysed by FAD synthetase: 117650359, 117654108.
- 5-Methoxy-2-methyl-3-(all-trans-polyprenyl)benzene-1,4-diol => 3-Demethylubiquinol. 5-Methoxy-2-methyl-3-(all-trans-polyprenyl)benzene-1,4-diol + Reduced acceptor + Oxygen <=> 3-Demethylubiquinol + Acceptor + H2O (R12067, EC 1.14.99.60). Catalysed by 3-demethoxyubiquinol 3-hydroxylase: Coq7.
- Cob(II)yrinate a,c diamide => Adenosyl cobyrinate a,c diamide. 2 ATP + 2 Cob(II)yrinate a,c diamide + [Reduced NADPH---hemoprotein reductase] <=> 2 Triphosphate + 2 Adenosyl cobyrinate a,c diamide + [Oxidized NADPH---hemoprotein reductase] (R12184, EC 2.5.1.17). Catalysed by cob(I)alamin adenosyltransferase: 117644354.
- D-Fructose 6-phosphate => D-Mannose 6-phosphate. D-Mannose 6-phosphate <=> D-Fructose 6-phosphate (R00772, EC 5.3.1.8). Catalysed by mannose-6-phosphate isomerase: Mpi (117650568).
- D-Mannose 6-phosphate <=> D-Mannose 1-phosphate (R01818, EC 5.4.2.8). Catalysed by phosphomannomutase: Pmm2 (117649678).
- D-Mannose 1-phosphate => GDP-mannose. GTP + D-Mannose 1-phosphate <=> Diphosphate + GDP-mannose (R00885, EC 2.7.7.13). Catalysed by mannose-1-phosphate guanylyltransferase: Gmppb (117641795), Gmppa (117654332).
- Dihydropteroate => Dihydrofolate. ATP + Dihydropteroate + L-Glutamate <=> ADP + Orthophosphate + Dihydrofolate (R02237, EC 6.3.2.17). Catalysed by folylpolyglutamate synthase: 117640835.
- Dihydrofolate <=> Tetrahydrofolate. Tetrahydrofolate + NAD+ <=> Dihydrofolate + NADH + H+ (R00936, EC 1.5.1.3). Catalysed by dihydrofolate reductase: Dhfr (117644396).
- Dihydrofolate <=> Tetrahydrofolate. Tetrahydrofolate + NADP+ <=> Dihydrofolate + NADPH + H+ (R00939, EC 1.5.1.3). Catalysed by dihydrofolate reductase: Dhfr.
- 2-Oxo-3-hydroxy-4-phosphobutanoate <=> O-Phospho-4-hydroxy-L-threonine. O-Phospho-4-hydroxy-L-threonine + 2-Oxoglutarate <=> 2-Oxo-3-hydroxy-4-phosphobutanoate + L-Glutamate (R05085, EC 2.6.1.52). Catalysed by phosphoserine aminotransferase: 117649523.
- Pyridoxine phosphate => Pyridoxal phosphate. Pyridoxine phosphate + Oxygen <=> Hydrogen peroxide + Pyridoxal phosphate (R00278, EC 1.4.3.5). Catalysed by pyridoxamine 5'-phosphate oxidase: 117646129.
- (R)-4'-Phosphopantothenoyl-L-cysteine => Pantetheine 4'-phosphate. (R)-4'-Phosphopantothenoyl-L-cysteine <=> Pantetheine 4'-phosphate + CO2 (R03269, EC 4.1.1.36). Catalysed by phosphopantothenoylcysteine decarboxylase: Ppcdc (117644962).
- Pantetheine 4'-phosphate => Dephospho-CoA. ATP + Pantetheine 4'-phosphate <=> Diphosphate + Dephospho-CoA (R03035, EC 2.7.7.3). Catalysed by phosphopantetheine adenylyltransferase / dephospho-CoA kinase: Ppat-Dpck (117646072).
- Thiamin monophosphate => Thiamine. Thiamin monophosphate + H2O <=> Thiamine + Orthophosphate (R02135, EC 3.1.3.1). Catalysed by alkaline phosphatase: Alp12 (117643808), 117645903, 117646378, 117649961, 117654370.
- Thiamine => Thiamin diphosphate. ATP + Thiamine <=> AMP + Thiamin diphosphate (R00619, EC 2.7.6.2). Catalysed by thiamine pyrophosphokinase: 117649837.
- L-Valine <=> 3-Methyl-2-oxobutanoic acid. L-Valine + 2-Oxoglutarate <=> 3-Methyl-2-oxobutanoic acid + L-Glutamate (R01214, EC 2.6.1.42). Catalysed by branched-chain amino acid aminotransferase: Bcat (117644804).
- Pantothenate => D-4'-Phosphopantothenate. ATP + Pantothenate <=> ADP + D-4'-Phosphopantothenate (R03018, EC 2.7.1.33). Catalysed by type II pantothenate kinase: fbl (117641842).
- Dephospho-CoA => CoA. ATP + Dephospho-CoA <=> ADP + CoA (R00130, EC 2.7.1.24). Catalysed by phosphopantetheine adenylyltransferase / dephospho-CoA kinase: Ppat-Dpck.
- 3-Aminopropanal => beta-Alanine. 3-Aminopropanal + NAD+ + H2O <=> beta-Alanine + NADH + H+ (R00904, EC 1.2.1.3). Catalysed by aldehyde dehydrogenase (NAD+): 117643165, 117643275, Aldh (117644841).
- 7,8-Dihydroneopterin 3'-triphosphate => 7,8-Dihydroneopterin. 7,8-Dihydroneopterin 3'-triphosphate + 3 H2O <=> 7,8-Dihydroneopterin + 3 Orthophosphate (R04620, EC 3.1.3.1). Catalysed by alkaline phosphatase: Alp12, 117645903, 117646378, 117649961, 117654370.
- Phylloquinol => Vitamin K1 epoxide. Gla protein + Vitamin K1 epoxide + H2O <=> Gla protein precursor + Phylloquinol + CO2 + Oxygen (R05144, EC 4.1.1.90). Catalysed by vitamin K-dependent gamma-carboxylase: 117653491.
- Vitamin K1 epoxide => Phylloquinone. Phylloquinone + Oxidized dithiothreitol + H2O <=> Vitamin K1 epoxide + Dithiothreitol (R03511, EC 1.17.4.4). Catalysed by vitamin-K-epoxide reductase (warfarin-sensitive): Vkor (117645287).
- Heme => Heme O. Heme + H2O + trans,trans-Farnesyl diphosphate <=> Heme O + Diphosphate (R07411, EC 2.5.1.141). Catalysed by heme o synthase: Cox10 (117651949).
- Heme O => Heme A. Heme O + H2O + 2 Acceptor <=> Heme A + 2 Reduced acceptor (R07412, EC 1.17.99.9). Catalysed by heme a synthase: 117647561.
- GTP => 7,8-Dihydroneopterin 3'-triphosphate. GTP + H2O <=> 7,8-Dihydroneopterin 3'-triphosphate + Formate (R00424, EC 3.5.4.16). Catalysed by GTP cyclohydrolase IA: Pu (117639488).
- 7,8-Dihydroneopterin 3'-triphosphate => 6-Pyruvoyltetrahydropterin. 7,8-Dihydroneopterin 3'-triphosphate <=> 6-Pyruvoyltetrahydropterin + Triphosphate (R04286, EC 4.2.3.12). Catalysed by 6-pyruvoyltetrahydropterin/6-carboxytetrahydropterin synthase: purple (117644579), 117644580.
- 6-Pyruvoyltetrahydropterin => Tetrahydrobiopterin. Tetrahydrobiopterin + 2 NADP+ <=> 6-Pyruvoyltetrahydropterin + 2 NADPH + 2 H+ (R08208, EC 1.1.1.153). Catalysed by sepiapterin reductase: Sptr (117649858).
- Menaquinol => 2,3-Epoxymenaquinone. 2,3-Epoxymenaquinone + Gla protein + H2O <=> Menaquinol + Gla protein precursor + CO2 + Oxygen (R09991, EC 4.1.1.90). Catalysed by vitamin K-dependent gamma-carboxylase: 117653491.
- 2,3-Epoxymenaquinone => Menaquinone. 2,3-Epoxymenaquinone + Dithiothreitol <=> Menaquinone + Oxidized dithiothreitol + H2O (R09992, EC 1.17.4.4). Catalysed by vitamin-K-epoxide reductase (warfarin-sensitive): Vkor.
- NAD+ => NADP+. ATP + NAD+ <=> ADP + NADP+ (R00104, EC 2.7.1.23). Catalysed by NAD+ kinase: 117646899, Nadk2 (117654528).
- Dihydrofolate <=> Folate. Dihydrofolate + NAD+ <=> Folate + NADH + H+ (R02235, EC 1.5.1.3). Catalysed by dihydrofolate reductase: Dhfr.
- Folate => Tetrahydrofolate. Tetrahydrofolate + 2 NAD+ <=> Folate + 2 NADH + 2 H+ (R00937, EC 1.5.1.3). Catalysed by dihydrofolate reductase: Dhfr.
- Tetrahydrofolate <=> THF-L-glutamate. ATP + Tetrahydrofolate + L-Glutamate <=> ADP + Orthophosphate + THF-L-glutamate (R00942, EC 6.3.2.17). Catalysed by folylpolyglutamate synthase: 117640835.
- Folate => Tetrahydrofolate. Tetrahydrofolate + 2 NADP+ <=> Folate + 2 NADPH + 2 H+ (R00940, EC 1.5.1.3). Catalysed by dihydrofolate reductase: Dhfr.
- Dihydrofolate <=> Folate. Dihydrofolate + NADP+ <=> Folate + NADPH + H+ (R02236, EC 1.5.1.3). Catalysed by dihydrofolate reductase: Dhfr.
- Enzyme N6-(dihydrolipoyl)lysine <=> Enzyme N6-(lipoyl)lysine. Enzyme N6-(dihydrolipoyl)lysine + NAD+ <=> Enzyme N6-(lipoyl)lysine + NADH + H+ (R07618, EC 1.8.1.4). Catalysed by dihydrolipoyl dehydrogenase: 117646925.
- Pyridoxal <=> Pyridoxal phosphate. Pyridoxal phosphate + H2O <=> Pyridoxal + Orthophosphate (R00173, EC 3.1.3.74). Catalysed by pyridoxal phosphate phosphatase PHOSPHO2: 117639421.
- Pyridoxal <=> Pyridoxal phosphate. ATP + Pyridoxal <=> ADP + Pyridoxal phosphate (R00174, EC 2.7.1.35). Catalysed by pyridoxine kinase: 117651682.
- L-Methionine => S-Adenosyl-L-methionine. Orthophosphate + Diphosphate + S-Adenosyl-L-methionine <=> ATP + L-Methionine + H2O (R00177, EC 2.5.1.6). Catalysed by S-adenosylmethionine synthetase: 117639452, 117649792, 117653293.
- Nicotinate => Nicotinate D-ribonucleotide. Nicotinate D-ribonucleotide + Diphosphate + ADP + Orthophosphate <=> Nicotinate + 5-Phospho-alpha-D-ribose 1-diphosphate + ATP + H2O + H+ (R01724, EC 6.3.4.21). Catalysed by nicotinate phosphoribosyltransferase: Naprt (117652552).
- Cob(I)alamin => Cobamide coenzyme. ATP + Cob(I)alamin <=> Triphosphate + Cobamide coenzyme (R01492, EC 2.5.1.17). Catalysed by cob(I)alamin adenosyltransferase: 117644354.
- Pyridoxine <=> Pyridoxine phosphate. ATP + Pyridoxine <=> ADP + Pyridoxine phosphate (R01909, EC 2.7.1.35). Catalysed by pyridoxine kinase: 117651682.
- Pyridoxine <=> Pyridoxine phosphate. Pyridoxine + Orthophosphate <=> Pyridoxine phosphate + H2O (R01911, EC 3.1.3.74). Catalysed by pyridoxal phosphate phosphatase PHOSPHO2: 117639421.
- Retinol <=> Retinal. Retinol + NAD+ <=> Retinal + NADH + H+ (R02124, EC 1.1.1.105). Catalysed by all-trans-retinol dehydrogenase (NAD+): 117641196, 117647436, 117652891.
- 3-(4-Hydroxyphenyl)pyruvate => Homogentisate. 3-(4-Hydroxyphenyl)pyruvate + Oxygen <=> Homogentisate + CO2 (R02521, EC 1.13.11.27). Catalysed by 4-hydroxyphenylpyruvate dioxygenase: 117645171.
- L-Cysteine => [Enzyme]-S-sulfanylcysteine. [Enzyme]-cysteine + L-Cysteine <=> [Enzyme]-S-sulfanylcysteine + L-Alanine (R07460, EC 2.8.1.7). Catalysed by cysteine desulfurase: Nfs1 (117639259).
- Retinol <=> Retinal. Retinol + NADP+ <=> Retinal + NADPH + H+ (R08379, EC 1.1.1.300). Catalysed by retinol dehydrogenase 12: 117640937, 117647687, 117652604.
- 7,8-Dihydrobiopterin => Tetrahydrobiopterin. Tetrahydrobiopterin + NADP+ <=> 7,8-Dihydrobiopterin + NADPH + H+ (R11765, EC 1.5.1.3). Catalysed by dihydrofolate reductase: Dhfr.
- THF-polyglutamate <=> THF-polyglutamate. ATP + THF-polyglutamate(n) + L-Glutamate <=> ADP + Orthophosphate + THF-polyglutamate(n+1) (R04241, EC 6.3.2.17). Catalysed by folylpolyglutamate synthase: 117640835.
- THF-polyglutamate => Tetrahydrofolate. THF-polyglutamate + (n-1) H2O <=> Tetrahydrofolate + (n-1) L-Glutamate (R04242, EC 3.4.19.9). Catalysed by gamma-glutamyl hydrolase: 117650044, 117651407.

Modules complete in this genome:
- Ubiquinone biosynthesis, eukaryotes, 4-hydroxybenzoate + polyprenyl-PP => ubiquinone (M00128)
- Pyrimidine ribonucleotide biosynthesis, UMP => UDP/UTP,CDP/CTP (M00052)
- C1-unit interconversion, eukaryotes (M00141)
- Glutathione biosynthesis, glutamate => glutathione (M00118)
- Heme biosynthesis, animals and fungi, glycine => heme (M00868)
- Tetrahydrobiopterin biosynthesis, GTP => BH4 (M00842)
- Lipoic acid biosynthesis, eukaryotes, octanoyl-ACP => dihydrolipoyl-H (M00882)
- Lipoic acid biosynthesis, animals and bacteria, octanoyl-ACP => dihydrolipoyl-H => dihydrolipoyl-E2 (M00883)
- Molybdenum cofactor biosynthesis, GTP => molybdenum cofactor (M00880)
